Glutamate metabolism in Escherichia coli Nissle 1917
Subsystem of AGORA2 Escherichia coli Nissle 1917, a genome-scale metabolic model of Escherichia coli Nissle 1917, version 2.01. It holds 12 reactions and 21 genes.

- D-Glutamate <=> 5-Oxo-D-proline + H2O in the cytosol. D-Glutamate hydro-lyase (cyclizing), encoded by ECOLIN_RS14695.
- D-Glutamate <=> L-glutamate in the cytosol. glutamate racemase (EC 5.1.1.3), encoded by 316435.3.1404.peg.
- 4-Aminobutanoate + 2-Oxoglutarate <=> L-glutamate + Succinic semialdehyde in the cytosol. 4-aminobutyrate transaminase (EC 2.6.1.19), encoded by ECOLIN_RS14845.
- 2-Oxoglutarate + L-alanine <=> L-glutamate + Pyruvate in the cytosol. L-Alanine Transaminase (EC 2.6.1.2), encoded by 316435.3.4584.peg.
- ATP + L-glutamate + H+ <=> ADP + L-Glutamyl 1-phosphate in the cytosol. ATP:L-glutamate 1-phosphotransferase, encoded by ECOLIN_RS16260 or WP_000111269.1.
- ATP + L-glutamate + Ammonium => ADP + L-glutamine + H+ + phosphate in the cytosol. Glutamine Synthetase (EC 6.3.1.2), encoded by 316435.3.3725_18.peg.
- L-glutamine + H2O => L-glutamate + Ammonium in the cytosol. glutaminase (EC 1.4.1.13, 1.4.7.1, 3.5.1.2, 3.5.1.38, 4.3.3.6, 6.3.4.2, 6.3.5.2, 6.3.5.4, 6.3.5.5), encoded by 316435.3.3304.peg or 316435.3.805.peg.
- L-glutamate + H+ => 4-Aminobutanoate + CO2 in the cytosol. Glutamate Decarboxylase (EC 4.1.1.15), encoded by (ECOLIN_RS20120 or ECOLIN_RS08565) or (WP_001295380.1 or WP_000978663.1).
- 2 L-glutamate + NADP+ <=> 2-Oxoglutarate + L-glutamine + H+ + NADPH in the cytosol. L-Glutamate:NADP+ oxidoreductase (transaminating) (EC 1.4.1.13), encoded by ECOLIN_RS18475 and (ECOLIN_RS18480 or ECOLIN_RS14755).
- 2-Oxoglutarate + L-glutamine + H+ + NADH => 2 L-glutamate + NAD+ in the cytosol. glutamate synthase (NADH2) (EC 1.4.1.13), encoded by 316435.3.1604_2.peg or 316435.3.1998_1.peg or 316435.3.1999_2.peg or 316435.3.4735_2.peg.
- 1-Pyrroline-5-carboxylate + 2 H2O + NAD+ => L-glutamate + H+ + NADH in the cytosol. 1-pyrroline-5-carboxylate dehydrogenase (EC 1.5.1.12), encoded by ECOLIN_RS05290.
- L-Glutamate 5-semialdehyde + H2O + NAD+ => L-glutamate + 2 H+ + NADH in the cytosol. 1-pyrroline-5-carboxylate dehydrogenase (EC 1.5.1.12), encoded by ECOLIN_RS05290.

Genes: ECOLIN_RS14845, 316435.3.4584.peg, ECOLIN_RS16260, WP_000111269.1, 316435.3.3725_18.peg, ECOLIN_RS20120, ECOLIN_RS08565, WP_001295380.1, WP_000978663.1, ECOLIN_RS14695, 316435.3.3304.peg, 316435.3.805.peg, ECOLIN_RS18475, ECOLIN_RS18480, ECOLIN_RS14755, 316435.3.1404.peg, 316435.3.1604_2.peg, 316435.3.1998_1.peg, 316435.3.1999_2.peg, 316435.3.4735_2.peg, ECOLIN_RS05290